A KEGG organism pathway
Organism: Shigella flexneri Shi06HN006 (serotype Yv) (Prokaryotes > Bacteria > Enterobacteria > Shigella) (part 2 of 2)
Genes are placed on KEGG's reference pathway by orthology. The organism may not use every step.

## Reaction sequence 10
(2) 4-Phospho-D-erythronate <=> 2-Oxo-3-hydroxy-4-phosphobutanoate. 4-Phospho-D-erythronate + NAD+ <=> 2-Oxo-3-hydroxy-4-phosphobutanoate + NADH + H+ (R04210, EC 1.1.1.290). Catalysed by erythronate-4-phosphate dehydrogenase: SFyv_3479.
(3) 2-Oxo-3-hydroxy-4-phosphobutanoate <=> O-Phospho-4-hydroxy-L-threonine. O-Phospho-4-hydroxy-L-threonine + 2-Oxoglutarate <=> 2-Oxo-3-hydroxy-4-phosphobutanoate + L-Glutamate (R05085, EC 2.6.1.52). Catalysed by phosphoserine aminotransferase: SFyv_1272.
(4) O-Phospho-4-hydroxy-L-threonine => 2-Amino-3-oxo-4-phosphonooxybutyrate. O-Phospho-4-hydroxy-L-threonine + NAD+ <=> 2-Amino-3-oxo-4-phosphonooxybutyrate + NADH + H+ (R05681, EC 1.1.1.262). Catalysed by 4-hydroxythreonine-4-phosphate dehydrogenase: SFyv_0067.
(5) 2-Amino-3-oxo-4-phosphonooxybutyrate => 3-Amino-2-oxopropyl phosphate. 2-Amino-3-oxo-4-phosphonooxybutyrate <=> 3-Amino-2-oxopropyl phosphate + CO2 (R07406, EC 1.1.1.262). Catalysed by 4-hydroxythreonine-4-phosphate dehydrogenase: SFyv_0067.
(6) 3-Amino-2-oxopropyl phosphate => Pyridoxine phosphate. 3-Amino-2-oxopropyl phosphate + 1-Deoxy-D-xylulose 5-phosphate <=> Pyridoxine phosphate + Orthophosphate + 2 H2O (R05838, EC 2.6.99.2). Catalysed by pyridoxine 5-phosphate synthase: SFyv_3807.
(7) Pyridoxine phosphate => Pyridoxal phosphate. Pyridoxine phosphate + Oxygen <=> Hydrogen peroxide + Pyridoxal phosphate (R00278, EC 1.4.3.5). Catalysed by pyridoxamine 5'-phosphate oxidase: SFyv_2429.

## Reaction sequence 11
(1) L-Glutamine => Carbamoyl phosphate. 2 ATP + L-Glutamine + HCO3- + H2O <=> 2 ADP + Orthophosphate + L-Glutamate + Carbamoyl phosphate (R00575, EC 6.3.5.5). Catalysed by carbamoyl-phosphate synthase large subunit: SFyv_0042; carbamoyl-phosphate synthase small subunit: SFyv_0039.
(2) Carbamoyl phosphate => N-Carbamoyl-L-aspartate. Carbamoyl phosphate + L-Aspartate <=> Orthophosphate + N-Carbamoyl-L-aspartate (R01397, EC 2.1.3.2). Catalysed by aspartate carbamoyltransferase catalytic subunit: SFyv_6158; aspartate carbamoyltransferase regulatory subunit: SFyv_6160.
(3) N-Carbamoyl-L-aspartate => (S)-Dihydroorotate. (S)-Dihydroorotate + H2O <=> N-Carbamoyl-L-aspartate (R01993, EC 3.5.2.3). Catalysed by dihydroorotase: SFyv_1590.
(4) (S)-Dihydroorotate => Orotate. (S)-Dihydroorotate + Quinone <=> Orotate + Hydroquinone (R01868, EC 1.3.5.2). Catalysed by dihydroorotate dehydrogenase: SFyv_1342.
(5) Orotate + 5-Phospho-alpha-D-ribose 1-diphosphate => Orotidine 5'-phosphate. Orotidine 5'-phosphate + Diphosphate <=> Orotate + 5-Phospho-alpha-D-ribose 1-diphosphate (R01870, EC 2.4.2.10). Catalysed by orotate phosphoribosyltransferase: SFyv_5323.
(6) Orotidine 5'-phosphate => UMP. Orotidine 5'-phosphate <=> UMP + CO2 (R00965, EC 4.1.1.23). Catalysed by orotidine-5'-phosphate decarboxylase: SFyv_1903.

## Reaction sequence 12
(1) UMP <=> UDP. ATP + UMP <=> ADP + UDP (R00158, EC 2.7.4.22). Catalysed by uridylate kinase: SFyv_0223.
(2) UDP <=> UTP. ATP + UDP <=> ADP + UTP (R00156, EC 2.7.4.6). Catalysed by nucleoside-diphosphate kinase: SFyv_3721.
(3) UTP => CTP. ATP + UTP + Ammonia <=> ADP + Orthophosphate + CTP (R00571, EC 6.3.4.2). Catalysed by CTP synthase: SFyv_4056. Alternatively: ATP + UTP + L-Glutamine + H2O <=> ADP + Orthophosphate + CTP + L-Glutamate (R00573, EC 6.3.4.2). Catalysed by CTP synthase: SFyv_4056.
(4) CTP <=> CDP. ATP + CDP <=> ADP + CTP (R00570, EC 2.7.4.6). Catalysed by nucleoside-diphosphate kinase: SFyv_3721.

## Reaction sequence 13
(1) L-Aspartate => Iminoaspartate. L-Aspartate + Oxygen <=> Iminoaspartate + Hydrogen peroxide (R00481, EC 1.4.3.16). Catalysed by L-aspartate oxidase: SFyv_3821.
(2) Iminoaspartate => Quinolinate. Quinolinate + 2 H2O + Orthophosphate <=> Iminoaspartate + Glycerone phosphate (R04292, EC 2.5.1.72). Catalysed by quinolinate synthase: SFyv_0774.
(3) Quinolinate => Nicotinate D-ribonucleotide. Nicotinate D-ribonucleotide + Diphosphate + CO2 <=> Quinolinate + 5-Phospho-alpha-D-ribose 1-diphosphate (R03348, EC 2.4.2.19). Catalysed by nicotinate-nucleotide pyrophosphorylase (carboxylating): SFyv_0138.
(4) Nicotinate D-ribonucleotide => Deamino-NAD+. ATP + Nicotinate D-ribonucleotide <=> Diphosphate + Deamino-NAD+ (R03005, EC 2.7.7.18). Catalysed by nicotinate-nucleotide adenylyltransferase: SFyv_0912.
(5) Deamino-NAD+ => NAD+. ATP + Deamino-NAD+ + Ammonia <=> AMP + Diphosphate + NAD+ (R00189, EC 6.3.1.5). Catalysed by NAD+ synthase: SFyv_2183.

## Reaction sequence 14
(1) L-Valine <=> 3-Methyl-2-oxobutanoic acid. L-Valine + 2-Oxoglutarate <=> 3-Methyl-2-oxobutanoic acid + L-Glutamate (R01214, EC 2.6.1.42). Catalysed by branched-chain amino acid aminotransferase: SFyv_5560.
(2) 3-Methyl-2-oxobutanoic acid => 2-Dehydropantoate. 5,10-Methylenetetrahydrofolate + 3-Methyl-2-oxobutanoic acid + H2O <=> Tetrahydrofolate + 2-Dehydropantoate (R01226, EC 2.1.2.11). Catalysed by 3-methyl-2-oxobutanoate hydroxymethyltransferase: SFyv_0176.
(3) 2-Dehydropantoate => (R)-Pantoate. (R)-Pantoate + NADP+ <=> 2-Dehydropantoate + NADPH + H+ (R02472, EC 1.1.1.169). Catalysed by 2-dehydropantoate 2-reductase: SFyv_0488.
(4) New starting compound: L-Aspartate => beta-Alanine. L-Aspartate <=> beta-Alanine + CO2 (R00489, EC 4.1.1.11). Catalysed by aspartate 1-decarboxylase: SFyv_0171.
(5) (R)-Pantoate + beta-Alanine => Pantothenate. ATP + (R)-Pantoate + beta-Alanine <=> AMP + Diphosphate + Pantothenate (R02473, EC 6.3.2.1). Catalysed by pantoate--beta-alanine ligase: SFyv_0175.

## Reaction sequence 15
(1) Pantothenate => D-4'-Phosphopantothenate. ATP + Pantothenate <=> ADP + D-4'-Phosphopantothenate (R03018, EC 2.7.1.33). Catalysed by type I pantothenate kinase: SFyv_5868.
(2) D-4'-Phosphopantothenate => (R)-4'-Phosphopantothenoyl-L-cysteine. CTP + D-4'-Phosphopantothenate + L-Cysteine <=> CMP + Diphosphate + (R)-4'-Phosphopantothenoyl-L-cysteine (R04231, EC 6.3.2.5). Catalysed by phosphopantothenoylcysteine decarboxylase / phosphopantothenate---cysteine ligase: SFyv_5320.
(3) (R)-4'-Phosphopantothenoyl-L-cysteine => Pantetheine 4'-phosphate. (R)-4'-Phosphopantothenoyl-L-cysteine <=> Pantetheine 4'-phosphate + CO2 (R03269, EC 4.1.1.36). Catalysed by phosphopantothenoylcysteine decarboxylase / phosphopantothenate---cysteine ligase: SFyv_5320.
(4) Pantetheine 4'-phosphate => Dephospho-CoA. ATP + Pantetheine 4'-phosphate <=> Diphosphate + Dephospho-CoA (R03035, EC 2.7.7.3). Catalysed by pantetheine-phosphate adenylyltransferase: SFyv_5313.
(5) Dephospho-CoA => CoA. ATP + Dephospho-CoA <=> ADP + CoA (R00130, EC 2.7.1.24). Catalysed by dephospho-CoA kinase: SFyv_0129.

## Reaction sequence 16
(1) Pimeloyl-[acyl-carrier protein] => 8-Amino-7-oxononanoate. Pimeloyl-[acyl-carrier protein] + L-Alanine <=> 8-Amino-7-oxononanoate + Acyl-carrier protein + CO2 (R10124, EC 2.3.1.47). Catalysed by 8-amino-7-oxononanoate synthase: SFyv_1025.
(2) New starting compound: Pimeloyl-CoA => 8-Amino-7-oxononanoate. Pimeloyl-CoA + L-Alanine <=> 8-Amino-7-oxononanoate + CoA + CO2 (R03210, EC 2.3.1.47). Catalysed by 8-amino-7-oxononanoate synthase: SFyv_1025.
(3) 8-Amino-7-oxononanoate => 7,8-Diaminononanoate. S-Adenosyl-L-methionine + 8-Amino-7-oxononanoate <=> S-Adenosyl-4-methylthio-2-oxobutanoate + 7,8-Diaminononanoate (R03231, EC 2.6.1.62). Catalysed by adenosylmethionine---8-amino-7-oxononanoate aminotransferase: SFyv_1023.
(4) 7,8-Diaminononanoate => Dethiobiotin. ATP + 7,8-Diaminononanoate + CO2 <=> ADP + Orthophosphate + Dethiobiotin (R03182, EC 6.3.3.3). Catalysed by dethiobiotin synthetase: SFyv_1029, SFyv_2362.
(5) Dethiobiotin => Biotin. Dethiobiotin + Sulfur donor + 2 S-Adenosyl-L-methionine + 2 e- + 2 H+ <=> Biotin + 2 L-Methionine + 2 5'-Deoxyadenosine (R01078, EC 2.8.1.6). Catalysed by biotin synthase: SFyv_1024.

## Reaction sequence 17
(1) GTP => (8S)-3',8-Cyclo-7,8-dihydroguanosine 5'-triphosphate. GTP + S-Adenosyl-L-methionine + Reduced acceptor <=> (8S)-3',8-Cyclo-7,8-dihydroguanosine 5'-triphosphate + 5'-Deoxyadenosine + L-Methionine + Acceptor (R09394, EC 4.1.99.22). Catalysed by GTP 3',8-cyclase: SFyv_1033.
(2) (8S)-3',8-Cyclo-7,8-dihydroguanosine 5'-triphosphate => Precursor Z. (8S)-3',8-Cyclo-7,8-dihydroguanosine 5'-triphosphate + H2O <=> Precursor Z + Diphosphate (R11372, EC 4.6.1.17). Catalysed by cyclic pyranopterin monophosphate synthase: SFyv_1036.
(3) Precursor Z => Molybdopterin. Precursor Z + 2 Thiocarboxy-[sulfur-carrier protein] <=> Molybdopterin + 2 Sulfur-carrier protein (R09395, EC 2.8.1.12). Catalysed by molybdopterin synthase catalytic subunit: SFyv_1039.
(4) Molybdopterin => Adenylated molybdopterin. ATP + Molybdopterin <=> Diphosphate + Adenylated molybdopterin (R09726, EC 2.7.7.75). Catalysed by molybdopterin adenylyltransferase: SFyv_1034; molybdopterin adenylyltransferase: SFyv_0012.
(5) Adenylated molybdopterin => Molybdoenzyme molybdenum cofactor. Adenylated molybdopterin + Molybdate <=> Molybdoenzyme molybdenum cofactor + AMP + H2O (R09735, EC 2.10.1.1). Catalysed by molybdopterin molybdotransferase: SFyv_1099.

## Reaction sequence 18
(1) IMP => N6-(1,2-Dicarboxyethyl)-AMP. GTP + IMP + L-Aspartate <=> GDP + Orthophosphate + N6-(1,2-Dicarboxyethyl)-AMP (R01135, EC 6.3.4.4). Catalysed by adenylosuccinate synthase: SFyv_6287.
(2) N6-(1,2-Dicarboxyethyl)-AMP => AMP. N6-(1,2-Dicarboxyethyl)-AMP <=> Fumarate + AMP (R01083, EC 4.3.2.2). Catalysed by adenylosuccinate lyase: SFyv_1714.
(3) AMP => ADP. ATP + AMP <=> 2 ADP (R00127, EC 2.7.4.3). Catalysed by adenylate kinase: SFyv_0570.
(4) ADP => ATP. ATP + NDP <=> ADP + Nucleoside triphosphate (R00331, EC 2.7.4.6). Catalysed by nucleoside-diphosphate kinase: SFyv_3721.

## Reaction sequence 19
(1) Octanoyl-[acp] => [Lipoyl-carrier protein E2]-N6-octanoyl-L-lysine. Octanoyl-[acp] + Lipoyl-carrier protein E2 <=> [Lipoyl-carrier protein E2]-N6-octanoyl-L-lysine + Acyl-carrier protein (R12427, EC 2.3.1.181). Catalysed by lipoyl(octanoyl) transferase: SFyv_0924.
(2) [Lipoyl-carrier protein E2]-N6-octanoyl-L-lysine => Enzyme N6-(dihydrolipoyl)lysine. [Lipoyl-carrier protein E2]-N6-octanoyl-L-lysine + [Fe-S] cluster scaffold protein carrying a [4Fe-4S]2+ cluster + 2 S-Adenosyl-L-methionine + 2 Reduced [2Fe-2S] ferredoxin + 8 H+ <=> Enzyme N6-(dihydrolipoyl)lysine + [Fe-S] cluster scaffold protein + 2 Hydrogen sulfide + 4 Fe2+ + 2 L-Methionine + 2 5'-Deoxyadenosine + 2 Oxidized [2Fe-2S] ferredoxin (R12423, EC 2.8.1.8). Catalysed by lipoyl synthase: SFyv_0927.
(3) From the substrate of step 1: Octanoyl-[acp] => [Glycine cleavage system H]-N6-octanoyl-L-lysine. Octanoyl-[acp] + Glycine cleavage system H <=> [Glycine cleavage system H]-N6-octanoyl-L-lysine + Acyl-carrier protein (R12428, EC 2.3.1.181). Catalysed by lipoyl(octanoyl) transferase: SFyv_0924.
(4) [Glycine cleavage system H]-N6-octanoyl-L-lysine => Dihydrolipoylprotein. [Glycine cleavage system H]-N6-octanoyl-L-lysine + [Fe-S] cluster scaffold protein carrying a [4Fe-4S]2+ cluster + 2 S-Adenosyl-L-methionine + 2 Reduced [2Fe-2S] ferredoxin + 8 H+ <=> Dihydrolipoylprotein + [Fe-S] cluster scaffold protein + 2 Hydrogen sulfide + 4 Fe2+ + 2 L-Methionine + 2 5'-Deoxyadenosine + 2 Oxidized [2Fe-2S] ferredoxin (R12424, EC 2.8.1.8). Catalysed by lipoyl synthase: SFyv_0927.

## Reaction sequence 20
(1) L-Glutamate => gamma-L-Glutamyl-L-cysteine. ATP + L-Glutamate + L-Cysteine <=> ADP + Orthophosphate + gamma-L-Glutamyl-L-cysteine (R00894, EC 6.3.2.2). Catalysed by glutamate---cysteine ligase: SFyv_3937.
(2) gamma-L-Glutamyl-L-cysteine => Glutathione. ATP + gamma-L-Glutamyl-L-cysteine + Glycine <=> ADP + Orthophosphate + Glutathione (R00497, EC 6.3.2.3). Catalysed by glutathione synthase: SFyv_4258.

## Reaction sequence 21 (genes listed for only part of it)
(1) Cob(II)yrinate a,c diamide => Adenosyl cobyrinate a,c diamide. 2 ATP + 2 Cob(II)yrinate a,c diamide + [Reduced NADPH---hemoprotein reductase] <=> 2 Triphosphate + 2 Adenosyl cobyrinate a,c diamide + [Oxidized NADPH---hemoprotein reductase] (R12184, EC 2.5.1.17). Catalysed by cob(I)alamin adenosyltransferase: SFyv_1884.
(2) Adenosyl cobyrinate a,c diamide => Adenosyl cobyrinate hexaamide. Reaction R05225. No gene is listed for this step.
(3) Adenosyl cobyrinate hexaamide => Adenosyl cobinamide. Reaction R07302. No gene is listed for this step.
(4) Adenosyl cobinamide => Adenosyl cobinamide phosphate. Adenosyl cobinamide + ATP <=> Adenosyl cobinamide phosphate + ADP (R05221, EC 2.7.1.156). Catalysed by adenosylcobinamide kinase / adenosylcobinamide-phosphate guanylyltransferase: SFyv_3013. Alternatively: Adenosyl cobinamide + GTP <=> Adenosyl cobinamide phosphate + GDP (R06558, EC 2.7.1.156). Catalysed by adenosylcobinamide kinase / adenosylcobinamide-phosphate guanylyltransferase: SFyv_3013.
(5) Adenosyl cobinamide phosphate => Adenosine-GDP-cobinamide. Adenosyl cobinamide phosphate + GTP <=> Adenosine-GDP-cobinamide + Diphosphate (R05222, EC 2.7.7.62). Catalysed by adenosylcobinamide kinase / adenosylcobinamide-phosphate guanylyltransferase: SFyv_3013.
(6) New starting compound: Dimethylbenzimidazole => N1-(5-Phospho-alpha-D-ribosyl)-5,6-dimethylbenzimidazole. Nicotinate D-ribonucleotide + Dimethylbenzimidazole <=> Nicotinate + N1-(5-Phospho-alpha-D-ribosyl)-5,6-dimethylbenzimidazole + H+ (R04148, EC 2.4.2.21). Catalysed by nicotinate-nucleotide--dimethylbenzimidazole phosphoribosyltransferase: SFyv_3011.
(7) N1-(5-Phospho-alpha-D-ribosyl)-5,6-dimethylbenzimidazole => alpha-Ribazole. N1-(5-Phospho-alpha-D-ribosyl)-5,6-dimethylbenzimidazole + H2O <=> alpha-Ribazole + Orthophosphate (R04594, EC 3.1.3.73). Catalysed by alpha-ribazole phosphatase: SFyv_0913.
(8) Adenosine-GDP-cobinamide + alpha-Ribazole => Cobamide coenzyme. Cobamide coenzyme + GMP <=> Adenosine-GDP-cobinamide + alpha-Ribazole (R05223, EC 2.7.8.26). Catalysed by adenosylcobinamide-GDP ribazoletransferase: SFyv_3012.

## Reaction sequence 22 (genes listed for only part of it)
(1) Tetrahydrofolate => 5,10-Methylenetetrahydrofolate. 5,10-Methylenetetrahydrofolate + Glycine + H2O <=> Tetrahydrofolate + L-Serine (R00945, EC 2.1.2.1). Catalysed by glycine hydroxymethyltransferase: SFyv_3766.
(2) 5,10-Methylenetetrahydrofolate <=> 5,10-Methenyltetrahydrofolate. 5,10-Methylenetetrahydrofolate + NADP+ <=> 5,10-Methenyltetrahydrofolate + NADPH (R01220, EC 1.5.1.5). Catalysed by methylenetetrahydrofolate dehydrogenase (NADP+) / methenyltetrahydrofolate cyclohydrolase: SFyv_0622.
(3) 5,10-Methenyltetrahydrofolate <=> 10-Formyltetrahydrofolate. 5,10-Methenyltetrahydrofolate + H2O <=> 10-Formyltetrahydrofolate + H+ (R01655, EC 3.5.4.9). Catalysed by methylenetetrahydrofolate dehydrogenase (NADP+) / methenyltetrahydrofolate cyclohydrolase: SFyv_0622.
(4) 10-Formyltetrahydrofolate => Tetrahydrofolate. Reaction R00943. No gene is listed for this step.

## Further reactions
- Coproporphyrin III => Fe-coproporphyrin III. Fe-coproporphyrin III + 2 H+ <=> Coproporphyrin III + Fe2+ (R11329, EC 4.99.1.9). Catalysed by protoporphyrin/coproporphyrin ferrochelatase: SFyv_0571.
- D-Fructose 6-phosphate => D-Mannose 6-phosphate. D-Mannose 6-phosphate <=> D-Fructose 6-phosphate (R00772, EC 5.3.1.8). Catalysed by mannose-6-phosphate isomerase: SFyv_2391.
- D-Glucose 1-phosphate => UDP-glucose. UTP + D-Glucose 1-phosphate <=> Diphosphate + UDP-glucose (R00289, EC 2.7.7.9). Catalysed by UTP--glucose-1-phosphate uridylyltransferase: SFyv_1838, SFyv_3059.
- UDP-glucose => UDP-glucuronate. UDP-glucose + H2O + 2 NAD+ <=> UDP-glucuronate + 2 NADH + 2 H+ (R00286, EC 1.1.1.22). Catalysed by UDPglucose 6-dehydrogenase: SFyv_3046.
- beta-D-Glucuronoside => D-Glucuronate. H2O + beta-D-Glucuronoside <=> D-Glucuronate + Alcohol (R01478, EC 3.2.1.31). Catalysed by beta-glucuronidase: SFyv_2398.
- Thiamin monophosphate => Thiamine. Thiamin monophosphate + H2O <=> Thiamine + Orthophosphate (R02135, EC 3.1.3.1). Catalysed by alkaline phosphatase: SFyv_0314.
- 8-Amino-7-(carboxyamino)nonanoate => Dethiobiotin. 8-Amino-7-(carboxyamino)nonanoate + ATP <=> Dethiobiotin + ADP + Orthophosphate (R12934, EC 6.3.3.3). Catalysed by dethiobiotin synthetase: SFyv_1029, SFyv_2362.
- Chorismate => 4-Amino-4-deoxychorismate. Chorismate + L-Glutamine <=> 4-Amino-4-deoxychorismate + L-Glutamate (R01716, EC 2.6.1.85). Catalysed by para-aminobenzoate synthetase component II: SFyv_4876; para-aminobenzoate synthetase component I: SFyv_2079.
- 4-Amino-4-deoxychorismate => 4-Aminobenzoate. 4-Amino-4-deoxychorismate <=> 4-Aminobenzoate + Pyruvate (R05553, EC 4.1.3.38). Catalysed by 4-amino-4-deoxychorismate lyase: SFyv_1638.
- Phylloquinone => Phylloquinol. Phylloquinone + NADH + H+ <=> Phylloquinol + NAD+ (R03816, EC 1.6.5.2). Catalysed by NAD(P)H dehydrogenase (quinone): SFyv_1423; NAD(P)H dehydrogenase (quinone): SFyv_6208.
- Heme => Heme O. Heme + H2O + trans,trans-Farnesyl diphosphate <=> Heme O + Diphosphate (R07411, EC 2.5.1.141). Catalysed by heme o synthase: SFyv_0501.
- GTP => 7,8-Dihydroneopterin 3'-triphosphate. GTP + H2O <=> 7,8-Dihydroneopterin 3'-triphosphate + Formate (R00424, EC 3.5.4.16). Catalysed by GTP cyclohydrolase IA: SFyv_3250.
- 7,8-Dihydroneopterin 3'-triphosphate => 6-Pyruvoyltetrahydropterin. 7,8-Dihydroneopterin 3'-triphosphate <=> 6-Pyruvoyltetrahydropterin + Triphosphate (R04286, EC 4.2.3.12). Catalysed by 6-pyruvoyltetrahydropterin/6-carboxytetrahydropterin synthase: SFyv_4032.
- 4-Methyl-5-(2-phosphooxyethyl)thiazole + 4-Amino-5-hydroxymethyl-2-methylpyrimidine diphosphate => Thiamin monophosphate. 4-Amino-5-hydroxymethyl-2-methylpyrimidine diphosphate + 4-Methyl-5-(2-phosphooxyethyl)thiazole <=> Diphosphate + Thiamin monophosphate (R03223, EC 2.5.1.3). Catalysed by thiamine-phosphate pyrophosphorylase: SFyv_5889.
- Menaquinone => Menaquinol. Menaquinone + H+ + NADH <=> Menaquinol + NAD+ (R02964, EC 1.6.5.2). Catalysed by NAD(P)H dehydrogenase (quinone): SFyv_1423; NAD(P)H dehydrogenase (quinone): SFyv_6208.
- NAD+ => NADP+. ATP + NAD+ <=> ADP + NADP+ (R00104, EC 2.7.1.23). Catalysed by NAD+ kinase: SFyv_3875.
- Dihydrofolate <=> Folate. Dihydrofolate + NAD+ <=> Folate + NADH + H+ (R02235, EC 1.5.1.3). Catalysed by dihydrofolate reductase: SFyv_0063.
- Folate => Tetrahydrofolate. Tetrahydrofolate + 2 NAD+ <=> Folate + 2 NADH + 2 H+ (R00937, EC 1.5.1.3). Catalysed by dihydrofolate reductase: SFyv_0063.
- Tetrahydrofolate <=> THF-L-glutamate. ATP + Tetrahydrofolate + L-Glutamate <=> ADP + Orthophosphate + THF-L-glutamate (R00942, EC 6.3.2.17). Catalysed by dihydrofolate synthase / folylpolyglutamate synthase: SFyv_3472.
- Folate => Tetrahydrofolate. Tetrahydrofolate + 2 NADP+ <=> Folate + 2 NADPH + 2 H+ (R00940, EC 1.5.1.3). Catalysed by dihydrofolate reductase: SFyv_0063.
- Dihydrofolate <=> Folate. Dihydrofolate + NADP+ <=> Folate + NADPH + H+ (R02236, EC 1.5.1.3). Catalysed by dihydrofolate reductase: SFyv_0063.
- 4-Amino-5-hydroxymethyl-2-methylpyrimidine => 4-Amino-2-methyl-5-(phosphooxymethyl)pyrimidine. ATP + 4-Amino-5-hydroxymethyl-2-methylpyrimidine <=> ADP + 4-Amino-2-methyl-5-(phosphooxymethyl)pyrimidine (R03471, EC 2.7.1.49). Catalysed by hydroxymethylpyrimidine/phosphomethylpyrimidine kinase: SFyv_3129.
- 5-(2-Hydroxyethyl)-4-methylthiazole => 4-Methyl-5-(2-phosphooxyethyl)thiazole. ATP + 5-(2-Hydroxyethyl)-4-methylthiazole <=> ADP + 4-Methyl-5-(2-phosphooxyethyl)thiazole (R04448, EC 2.7.1.50). Catalysed by hydroxyethylthiazole kinase: SFyv_3130.
- Enzyme N6-(dihydrolipoyl)lysine <=> Enzyme N6-(lipoyl)lysine. Enzyme N6-(dihydrolipoyl)lysine + NAD+ <=> Enzyme N6-(lipoyl)lysine + NADH + H+ (R07618, EC 1.8.1.4). Catalysed by dihydrolipoyl dehydrogenase: SFyv_0147.
- Pyridoxal <=> Pyridoxal phosphate. ATP + Pyridoxal <=> ADP + Pyridoxal phosphate (R00174, EC 2.7.1.35). Catalysed by pyridoxine kinase: SFyv_2426, SFyv_3588.
- L-Methionine => S-Adenosyl-L-methionine. Orthophosphate + Diphosphate + S-Adenosyl-L-methionine <=> ATP + L-Methionine + H2O (R00177, EC 2.5.1.6). Catalysed by S-adenosylmethionine synthetase: SFyv_4253.
- Nicotinamide => Nicotinate. Nicotinamide + H2O <=> Nicotinate + Ammonia (R01268, EC 3.5.1.19). Catalysed by nicotinamidase/pyrazinamidase: SFyv_2135.
- Nicotinate => Nicotinate D-ribonucleotide. Nicotinate D-ribonucleotide + Diphosphate + ADP + Orthophosphate <=> Nicotinate + 5-Phospho-alpha-D-ribose 1-diphosphate + ATP + H2O + H+ (R01724, EC 6.3.4.21). Catalysed by nicotinate phosphoribosyltransferase: SFyv_1312.
- Cob(I)alamin => Cobamide coenzyme. ATP + Cob(I)alamin <=> Triphosphate + Cobamide coenzyme (R01492, EC 2.5.1.17). Catalysed by cob(I)alamin adenosyltransferase: SFyv_1884.
- Pyridoxine <=> Pyridoxine phosphate. ATP + Pyridoxine <=> ADP + Pyridoxine phosphate (R01909, EC 2.7.1.35). Catalysed by pyridoxine kinase: SFyv_2426, SFyv_3588.
- L-Cysteine => [Enzyme]-S-sulfanylcysteine. [Enzyme]-cysteine + L-Cysteine <=> [Enzyme]-S-sulfanylcysteine + L-Alanine (R07460, EC 2.8.1.7). Catalysed by cysteine desulfurase: SFyv_3740.
- Octanoic acid => [Lipoyl-carrier protein E2]-N6-octanoyl-L-lysine. ATP + Octanoic acid + Lipoyl-carrier protein E2 <=> [Lipoyl-carrier protein E2]-N6-octanoyl-L-lysine + AMP + Diphosphate (R12429, EC 6.3.1.20). Catalysed by lipoate---protein ligase: SFyv_6414.
- 7,8-Dihydrobiopterin => Tetrahydrobiopterin. Tetrahydrobiopterin + NADP+ <=> 7,8-Dihydrobiopterin + NADPH + H+ (R11765, EC 1.5.1.3). Catalysed by dihydrofolate reductase: SFyv_0063.
- THF-polyglutamate <=> THF-polyglutamate. ATP + THF-polyglutamate(n) + L-Glutamate <=> ADP + Orthophosphate + THF-polyglutamate(n+1) (R04241, EC 6.3.2.17). Catalysed by dihydrofolate synthase / folylpolyglutamate synthase: SFyv_3472.

## Other genes on the map
- SFyv_4640: hypothetical protein [K24843]

This pathway is Biosynthesis of cofactors - Shigella flexneri Shi06HN006 (serotype Yv).
KEGG pathway sfs01240

## Modules complete in this genome
- Riboflavin biosynthesis, plants and bacteria, GTP => riboflavin/FMN/FAD (M00125)
- Tetrahydrofolate biosynthesis, GTP => THF (M00126)
- Thiamine biosynthesis, prokaryotes, AIR (+ DXP/tyrosine) => TMP/TPP (M00127)
- Adenine ribonucleotide biosynthesis, IMP => ADP,ATP (M00049)
- De novo pyrimidine biosynthesis, glutamine (+ PRPP) => UMP (M00051)
- Pyrimidine ribonucleotide biosynthesis, UMP => UDP/UTP,CDP/CTP (M00052)
- NAD biosynthesis, aspartate => quinolinate => NAD (M00115)
- Menaquinone biosynthesis, chorismate (+ polyprenyl-PP) => menaquinol (M00116)
- Ubiquinone biosynthesis, prokaryotes, chorismate (+ polyprenyl-PP) => ubiquinol (M00117)
- Glutathione biosynthesis, glutamate => glutathione (M00118)
- Pantothenate biosynthesis, valine/L-aspartate => pantothenate (M00119)
- Coenzyme A biosynthesis, pantothenate => CoA (M00120)
- Heme biosynthesis, plants and bacteria, glutamate => heme (M00121)
- Biotin biosynthesis, pimeloyl-ACP/CoA => biotin (M00123)
- Pyridoxal phosphate biosynthesis, erythrose-4P => pyridoxal-P (M00124)
- Pimeloyl-ACP biosynthesis, BioC-BioH pathway, malonyl-ACP => pimeloyl-ACP (M00572)
- Siroheme biosynthesis, glutamyl-tRNA => siroheme (M00846)
- Lipoic acid biosynthesis, plants and bacteria, octanoyl-ACP => dihydrolipoyl-E2/H (M00881)
- Molybdenum cofactor biosynthesis, GTP => molybdenum cofactor (M00880)
- Ubiquinone biosynthesis, O2-independent, prokaryotes, chorismate (+ polyprenyl-PP) => ubiquinol (M00989)
